Pathway: Glycolysis / Gluconeogenesis - Lysobacter antibioticus 76
KEGG pathway lab00010
Organism: Lysobacter antibioticus 76 (Prokaryotes > Bacteria > other Gammaproteobacteria > Lysobacter)
The steps and any description are KEGG's general ones. This genome's genes are matched to them by orthology.
Class: Metabolism > Carbohydrate metabolism

Glycolysis is the process of converting glucose into pyruvate and generating small amounts of ATP (energy) and NADH (reducing power). It is a central pathway that produces important precursor metabolites: six-carbon compounds of glucose-6P and fructose-6P and three-carbon compounds of glycerone-P, glyceraldehyde-3P, glycerate-3P, phosphoenolpyruvate, and pyruvate. Acetyl-CoA, another important precursor metabolite, is produced by oxidative decarboxylation of pyruvate. When the enzyme genes of this pathway are examined in completely sequenced genomes, the reaction steps of three-carbon compounds from glycerone-P to pyruvate form a conserved core module, which is found in almost all organisms and which sometimes contains operon structures in bacterial genomes. Gluconeogenesis is a synthesis pathway of glucose from noncarbohydrate precursors. It is essentially a reversal of glycolysis with minor variations of alternative paths.

Glycolysis (Embden-Meyerhof pathway), glucose => pyruvate (module M00001, complete in this genome):
(1) alpha-D-Glucose => alpha-D-Glucose 6-phosphate. ATP + alpha-D-Glucose <=> ADP + alpha-D-Glucose 6-phosphate (R01786, EC 2.7.1.2). Catalysed by glucokinase: glk (LA76x_1757), glk (LA76x_2448), LA76x_4841.
(2) alpha-D-Glucose 6-phosphate <=> D-Fructose 6-phosphate (R13199, EC 5.3.1.9). Catalysed by glucose-6-phosphate isomerase: pgi (LA76x_2066).
(3) D-Fructose 6-phosphate => D-Fructose 1,6-bisphosphate. ATP + D-Fructose 6-phosphate <=> ADP + D-Fructose 1,6-bisphosphate (R00756, EC 2.7.1.11). Catalysed by ATP-dependent phosphofructokinase / diphosphate-dependent phosphofructokinase: LA76x_4220.
(4) D-Fructose 1,6-bisphosphate <=> Glycerone phosphate + D-Glyceraldehyde 3-phosphate (R01068, EC 4.1.2.13). Catalysed by fructose-bisphosphate aldolase, class I: fbab (LA76x_1368).
(5) Glycerone phosphate <=> D-Glyceraldehyde 3-phosphate. D-Glyceraldehyde 3-phosphate <=> Glycerone phosphate (R01015, EC 5.3.1.1). Catalysed by triosephosphate isomerase (TIM): tpiA (LA76x_2989).
(6) D-Glyceraldehyde 3-phosphate <=> 3-Phospho-D-glyceroyl phosphate. D-Glyceraldehyde 3-phosphate + Orthophosphate + NAD+ <=> 3-Phospho-D-glyceroyl phosphate + NADH + H+ (R01061, EC 1.2.1.12). Catalysed by glyceraldehyde 3-phosphate dehydrogenase (phosphorylating): gap (LA76x_4130).
(7) 3-Phospho-D-glyceroyl phosphate <=> 3-Phospho-D-glycerate. ATP + 3-Phospho-D-glycerate <=> ADP + 3-Phospho-D-glyceroyl phosphate (R01512, EC 2.7.2.3). Catalysed by phosphoglycerate kinase: pgk (LA76x_4111).
(8) 3-Phospho-D-glycerate <=> 2-Phospho-D-glycerate. 2-Phospho-D-glycerate <=> 3-Phospho-D-glycerate (R01518, EC 5.4.2.12). Catalysed by 2,3-bisphosphoglycerate-independent phosphoglycerate mutase: gpmI (LA76x_4611).
(9) 2-Phospho-D-glycerate <=> Phosphoenolpyruvate. 2-Phospho-D-glycerate <=> Phosphoenolpyruvate + H2O (R00658, EC 4.2.1.11). Catalysed by enolase 1/2/3: eno (LA76x_3704).
(10) Phosphoenolpyruvate => Pyruvate. ATP + Pyruvate <=> ADP + Phosphoenolpyruvate (R00200, EC 2.7.1.40). Catalysed by pyruvate kinase: pyk (LA76x_1366).

Gluconeogenesis, oxaloacetate => fructose-6P (module M00003, complete in this genome):
(1) Oxaloacetate => Phosphoenolpyruvate. GTP + Oxaloacetate <=> GDP + Phosphoenolpyruvate + CO2 (R00431, EC 4.1.1.32). Catalysed by phosphoenolpyruvate carboxykinase (GTP): LA76x_1479. Alternatively: ITP + Oxaloacetate <=> IDP + Phosphoenolpyruvate + CO2 (R00726, EC 4.1.1.32). Catalysed by phosphoenolpyruvate carboxykinase (GTP): LA76x_1479.
(2) Phosphoenolpyruvate <=> 2-Phospho-D-glycerate. Reaction R00658 (eno), as in step 9 of module M00001.
(3) 2-Phospho-D-glycerate <=> 3-Phospho-D-glycerate. Reaction R01518 (gpmI), as in step 8 of module M00001.
(4) 3-Phospho-D-glycerate <=> 3-Phospho-D-glyceroyl phosphate. Reaction R01512 (pgk), as in step 7 of module M00001.
(5) 3-Phospho-D-glyceroyl phosphate <=> D-Glyceraldehyde 3-phosphate. Reaction R01061 (gap), as in step 6 of module M00001.
(6) D-Glyceraldehyde 3-phosphate <=> Glycerone phosphate. Reaction R01015 (tpiA), as in step 5 of module M00001.
(7) Glycerone phosphate + D-Glyceraldehyde 3-phosphate <=> D-Fructose 1,6-bisphosphate. Reaction R01068 (fbab), as in step 4 of module M00001.
(8) D-Fructose 1,6-bisphosphate => D-Fructose 6-phosphate. D-Fructose 1,6-bisphosphate + H2O <=> D-Fructose 6-phosphate + Orthophosphate (R00762, EC 3.1.3.11). Catalysed by fructose-1,6-bisphosphatase I: LA76x_0032.

Pyruvate oxidation, pyruvate => acetyl-CoA (module M00307, complete in this genome):
(1) Pyruvate + Thiamin diphosphate => 2-(alpha-Hydroxyethyl)thiamine diphosphate. Pyruvate + Thiamin diphosphate <=> 2-(alpha-Hydroxyethyl)thiamine diphosphate + CO2 (R00014, EC 1.2.4.1). Catalysed by pyruvate dehydrogenase E1 component: aceE (LA76x_4505).
(2) 2-(alpha-Hydroxyethyl)thiamine diphosphate + Enzyme N6-(lipoyl)lysine <=> [Dihydrolipoyllysine-residue acetyltransferase] S-acetyldihydrolipoyllysine + Thiamin diphosphate (R03270, EC 1.2.4.1). Catalysed by pyruvate dehydrogenase E1 component: aceE.
(3) [Dihydrolipoyllysine-residue acetyltransferase] S-acetyldihydrolipoyllysine <=> Acetyl-CoA + Enzyme N6-(dihydrolipoyl)lysine. Acetyl-CoA + Enzyme N6-(dihydrolipoyl)lysine <=> CoA + [Dihydrolipoyllysine-residue acetyltransferase] S-acetyldihydrolipoyllysine (R02569, EC 2.3.1.12). Catalysed by pyruvate dehydrogenase E2 component (dihydrolipoyllysine-residue acetyltransferase): aceF (LA76x_4396).
- Alternative to steps 1-3: Pyruvate => Acetyl-CoA. Pyruvate + CoA + NAD+ <=> Acetyl-CoA + CO2 + NADH + H+ (R00209, EC 1.2.1.104). Catalysed by pyruvate dehydrogenase E1 component: aceE; dihydrolipoyl dehydrogenase: lpdA (LA76x_2489), lpdA (LA76x_4394); pyruvate dehydrogenase E2 component (dihydrolipoyllysine-residue acetyltransferase): aceF.
(4) Enzyme N6-(dihydrolipoyl)lysine <=> Enzyme N6-(lipoyl)lysine. Enzyme N6-(dihydrolipoyl)lysine + NAD+ <=> Enzyme N6-(lipoyl)lysine + NADH + H+ (R07618, EC 1.8.1.4). Catalysed by dihydrolipoyl dehydrogenase: lpdA.

Further reactions:
- beta-D-Glucose => beta-D-Glucose 6-phosphate. ATP + beta-D-Glucose <=> ADP + beta-D-Glucose 6-phosphate (R01600, EC 2.7.1.2). Catalysed by glucokinase: glk, LA76x_4841.
- alpha-D-Glucose 6-phosphate <=> beta-D-Glucose 6-phosphate (R02739, EC 5.1.3.15, 5.3.1.9). Catalysed by glucose-6-phosphate 1-epimerase: LA76x_1087; glucose-6-phosphate isomerase: pgi.
- alpha-D-Glucose 6-phosphate <=> beta-D-Fructose 6-phosphate (R02740, EC 5.3.1.9). Catalysed by glucose-6-phosphate isomerase: pgi.
- D-Fructose 6-phosphate <=> D-Fructose 1,6-bisphosphate. Diphosphate + D-Fructose 6-phosphate <=> Orthophosphate + D-Fructose 1,6-bisphosphate (R00764, EC 2.7.1.90). Catalysed by ATP-dependent phosphofructokinase / diphosphate-dependent phosphofructokinase: LA76x_4220.
- Pyruvate <=> Phosphoenolpyruvate. ATP + Pyruvate + H2O <=> AMP + Phosphoenolpyruvate + Orthophosphate (R00199, EC 2.7.9.2). Catalysed by pyruvate, water dikinase: ppsA (LA76x_2359).
- Acetate => Acetyl-CoA. ATP + Acetate + CoA <=> AMP + Diphosphate + Acetyl-CoA (R00235, EC 6.2.1.1). Catalysed by acetyl-CoA synthetase: acs (LA76x_0171).
- Ethanol <=> Acetaldehyde. Ethanol + NADP+ <=> Acetaldehyde + NADPH + H+ (R00746, EC 1.1.1.2). Catalysed by alcohol dehydrogenase (NADP+): adhC2 (LA76x_4403).
- Ethanol <=> Acetaldehyde. Ethanol + NAD+ <=> Acetaldehyde + NADH + H+ (R00754, EC 1.1.1.1). Catalysed by S-(hydroxymethyl)glutathione dehydrogenase / alcohol dehydrogenase: LA76x_4540; alcohol dehydrogenase, propanol-preferring: adhA (LA76x_2914).
- D-Glucose 1-phosphate <=> alpha-D-Glucose 6-phosphate (R00959, EC 5.4.2.2). Catalysed by phosphomannomutase / phosphoglucomutase: LA76x_4631.

Modules complete in this genome:
- Glycolysis, core module involving three-carbon compounds (M00002)
- Gluconeogenesis, oxaloacetate => fructose-6P (M00003)
- Glycolysis (Embden-Meyerhof pathway), glucose => pyruvate (M00001)
- Pyruvate oxidation, pyruvate => acetyl-CoA (M00307)
